Butanoate metabolism in Bifidobacterium scardovii (metagenomic species pangenome msp_0469c)
Subsystem of Gut microbiome atlas model msp_0469c, a genome-scale metabolic model of Bifidobacterium scardovii (metagenomic species pangenome msp_0469c). It holds 9 reactions.
The model file names no subsystems; reactions are grouped by the subsystem or pathway that their identifiers have in BiGG, VMH, KEGG or MetaCyc, so a group may be only a fragment of its pathway.

- NAD + CoA + Butanal → NADH + H+ + Butyryl-CoA in the cytosol. butyraldehyde:NAD+ oxidoreductase (CoA-acetylating) (EC 1.2.1.10, 1.2.1.57), no gene assigned.
- Phosphate + H+ + Butyryl-CoA ⇌ CoA + Butanoylphosphate in the cytosol. Butanoyl-CoA:orthophosphate butanoyltransferase (EC 2.3.1.19), no gene assigned.
- ADP + Butanoylphosphate → ATP + H+ + Butyrate in the cytosol. ATP:butyrate 1-phosphotransferase (EC 2.7.2.7), no gene assigned.
- NADH + H+ + ACTN → NAD + (S,S)-2,3-Butanediol in the cytosol. (S,S)-Butane-2,3-diol:NAD+ oxidoreductase (EC 1.1.1.76), no gene assigned.
- NADH + H+ + Butanal → NAD + n-Butanol in the cytosol. rxn02527 (EC 1.1.1.-), no gene assigned.
- NADPH + H+ + Butanal ⇌ NADP + n-Butanol in the cytosol. rxn02528 (EC 1.1.1.-), no gene assigned.
- H2O + Glutaconyl-1-CoA ⇌ 2-Hydroxyglutaryl-CoA in the cytosol. rxn02768 (EC 4.2.1.-), no gene assigned.
- Acetyl-CoA + 2-Hydroxyglutarate ⇌ Acetate + 2-Hydroxyglutaryl-CoA in the cytosol. (E)-Glutaconate CoA-transferase (EC 2.8.3.12), no gene assigned.
- H2O + NAD + 3-Butyn-1-al → NADH + 2 H+ + 3-Butynoate in the cytosol. 3-Butyn-1-al:NAD+ oxidoreductase (EC 1.2.1.3), no gene assigned.